N-glycan degradation in Enterococcus faecalis HIP11704
Subsystem of AGORA2 Enterococcus faecalis HIP11704, a genome-scale metabolic model of Enterococcus faecalis HIP11704, version 2.01. It holds 5 reactions and 9 genes.

reaction | equation | compartment | EC | gene rule | PMID
CMP-N-acetylneuraminate:alpha-N-acetylneuraminyl-2,3-beta-D-galactoside alpha-2,8-N-acetylneuraminyltransferase | CMP-N-acetyl-beta-neuraminate(2-) + alpha-N-acetylneuraminosyl-(2->3)-beta-D-galactosyl-(1->4)-beta-D-glucosylceramide(1-) <-> CMP + GD3 + H+ | cytosol | - | EFHG_RS06700 | -
CMP-N-acetylneuraminate:alpha-N-acetylneuraminyl-2,3-beta-D-galactoside alpha-2,8-N-acetylneuraminyltransferase | alpha-N-Acetylneuraminyl-2,3-beta-D-galactosyl-R + CMP-N-acetyl-beta-neuraminate(2-) <-> alpha-N-Acetylneuraminyl-2,8-alpha-N-acetylneuraminyl-2,3-beta-D- galactosyl-R + CMP + H+ | cytosol | - | EFHG_RS06700 | -
Acylneuraminyl hydrolase | N-acetylneuraminate + GT1b <-> GQ1 + H2O | cytosol | - | EFHG_RS06505 or WP_002388949.1 or EFHG_RS20480 or EFHG_RS19075 or EFHG_RS20455 | -
Acylneuraminyl hydrolase | N-acetylneuraminate + D-galactosyl-N-acylsphingosine + H+ <-> N-Acetylneuraminyl-Galactosylceramide + H2O | cytosol | - | WP_002388949.1 or EFHG_RS06505 or EFHG_RS20480 or EFHG_RS19075 or EFHG_RS20455 | -
D-Galactosyl-N-acetyl-D-galactosaminyl-(N-acetylneuraminyl)-D- galactosyl-D-glucosylceramide galactohydrolase | ganglioside GM1 + H2O <-> N-Acetyl-D-galactosaminyl-1,4-beta-N-acetylneuraminyl-2,3-alpha-D- galactosyl-1,4-beta-D-glucosylceramide + D-Galactose | cytosol | - | WP_002371023.1 or WP_002297670.1 or EFHG_RS18130 | -